# Exopolysaccharide biosynthesis - Bifidobacterium longum BXY01
KEGG pathway blx00543
Organism: Bifidobacterium longum BXY01 (Prokaryotes > Bacteria > Actinomycetota > Bifidobacterium)
Projected from a reference pathway through KEGG orthologs, so not all of it need apply to this organism.
Class: Metabolism > Glycan biosynthesis and metabolism

Genes
GS08_08200: UDP-N-acetylmuramyl pentapeptide phosphotransferase [K02851; EC 2.7.8.33, 2.7.8.35]
